modelPP_hLF (edkerk/pcSecYeastSpecies): Reactions with no subsystem (part 21 of 115)
Organism: Komagataella phaffii GS115
18092 reactions and 849 genes.

3991. PAS_chr1-1_0169 Misfolding
   PAS_chr1-1_0169_folding -> PAS_chr1-1_0169_misfolding  (mitochondrion)

3992. PAS_chr1-1_0169 Misfolding
   PAS_chr1-1_0169_misfolding -> PAS_chr1-1_0169_subunit  (mitochondrion)

3993. PAS_chr1-1_0172_DSB_PDI_BIP_NEFS_complex Formation of folding complex with Kar2ATP and disulfide bond formation
   2.875 ATP + 2.875 H2O + PAS_chr1-1_0172 -> 2.875 ADP + 2.875 Phosphate + 2.875 H+ + PAS_chr1-1_0172_Kar2ATPcplx  (endoplasmic reticulum)

3994. PAS_chr1-1_0172_DSB_PDI_II_PDI1_ERV2_Ero1p_complex Formation of folding complex with Kar2ATP and disulfide bond formation
   2 PDI-ox + PAS_chr1-1_0172_Kar2ATPcplx -> 2 PDI + PAS_chr1-1_0172_DSB  (endoplasmic reticulum)

3995. PAS chr1-1 0172 DSB ERAD misfold sec Kar2p complex
   3 ATP + 3 H2O + PAS_chr1-1_0172_DSB -> 3 ADP + 3 Phosphate + 3 H+ + PAS_chr1-1_0172_DSB_misf  (endoplasmic reticulum)

3996. PAS chr1-1 0172 DSB ERAD2A sec Pdi1p complex
   4 Reduced glutathione + PAS_chr1-1_0172_DSB_misf -> 4 H+ + 2 Oxidized glutathione + PAS_chr1-1_0172_DSB_misf_G1  (endoplasmic reticulum)

3997. PAS_chr1-1_0172_DSB_ER no real function3
   PAS_chr1-1_0172_DSB_misf_G1 -> PAS_chr1-1_0172_DSB_misf_G2  (endoplasmic reticulum)

3998. PAS_chr1-1_0172_DSB_ER no real function4
   PAS_chr1-1_0172_DSB_misf_G2 -> PAS_chr1-1_0172_DSB_misf_G3  (endoplasmic reticulum)

3999. PAS chr1-1 0172 DSB GPImisfoldII
   PAS_chr1-1_0172_DSB_misf_G3 -> PAS_chr1-1_0172_DSB_misf_G4  (endoplasmic reticulum)

4000. PAS_chr1-1_0172_DSB_Survaliancecplx formation of misfoled protein_Yos9p_Hrd3p_Hrd1p_Usa1p_Der1p
   PAS_chr1-1_0172_DSB_misf_G4 -> PAS_chr1-1_0172_DSB_misf_G5  (endoplasmic reticulum)

4001. PAS chr1-1 0172 DSB cycle accumulation sec pdi1p ero1p complex
   20 Oxygen + 40 Reduced glutathione + PAS_chr1-1_0172_DSB_misf -> 20 H2O2 + 20 Oxidized glutathione + PAS_chr1-1_0172_DSB_misf2  (endoplasmic reticulum)

4002. PAS chr1-1 0172 DSB cycle accumulation sec acc kar2p complex
   30 ATP + 30 H2O + PAS_chr1-1_0172_DSB_misf2 -> 30 ADP + 30 Phosphate + 30 H+ + PAS_chr1-1_0172_DSB_misfolding_acc  (endoplasmic reticulum)

4003. PAS_chr1-1_0172_DSB_s_COPII_normal_ERGL1A_sec_Sec12p_Sar1p_Sec23p_Sec24p_Erv29p_Bet1p_Bos1p_complex Pre budding complex forming for soluble proteins
   H2O + GTP + PAS_chr1-1_0172_DSB -> Phosphate + H+ + GDP + PAS_chr1-1_0172_DSB_COP_coated  (endoplasmic reticulum)

4004. PAS_chr1-1_0172_DSB_s_COPII_normal_ERGL1A_sec_Sec12p_Sar1p_Shl23p_Lst1p_Erv29p_Bet1p_Bos1p_complex Pre budding complex forming for soluble proteins
   H2O + GTP + PAS_chr1-1_0172_DSB -> Phosphate + H+ + GDP + PAS_chr1-1_0172_DSB_COP_coated  (endoplasmic reticulum)

4005. PDI_reoxidation_ERO1
   Oxygen + PDI -> H2O2 + PDI-ox  (endoplasmic reticulum)

4006. PDI_reoxidation_GSSG
   2 Reduced glutathione + PDI-ox -> Oxidized glutathione + PDI  (endoplasmic reticulum)

4007. PAS_chr1-1_0447_DSB_PDI_II_PDI1_ERV2_Ero1p_complex Formation of folding complex with Kar2ATP and disulfide bond formation
   PDI-ox + PAS_chr1-1_0447_Kar2ATPcplx -> PDI + PAS_chr1-1_0447_DSB  (endoplasmic reticulum)

4008. PAS_chr1-1_0447_DSB_OG_EROG_Pmt2p_Pmt5p_Pmt1p_Pmt6p_Pmt4p_complex ER O-glycosylation
   2 Dolichyl phosphate D-mannose + PAS_chr1-1_0447_DSB -> 2 Dolichyl phosphate + PAS_chr1-1_0447_DSB_OG_M1  (endoplasmic reticulum)

4009. PAS_chr2-1_0103_DSB_PDI_II_PDI1_ERV2_Ero1p_complex Formation of folding complex with Kar2ATP and disulfide bond formation
   4 PDI-ox + PAS_chr2-1_0103_Kar2ATPcplx -> 4 PDI + PAS_chr2-1_0103_DSB  (endoplasmic reticulum)

4010. PAS_chr2-1_0753_DSB_PDI_II_PDI1_ERV2_Ero1p_complex Formation of folding complex with Kar2ATP and disulfide bond formation
   PDI-ox + PAS_chr2-1_0753_Kar2ATPcplx -> PDI + PAS_chr2-1_0753_DSB  (endoplasmic reticulum)

4011. PAS_chr2-1_0753_DSB_ERNG_NG_OSTC_complex ER N-glycosylation
   2 (Glc)3(GlcNAc)2(Man)9(PP-Dol)1 + PAS_chr2-1_0753_DSB -> 2 Dolichyl phosphate + PAS_chr2-1_0753_DSB_G3M9  (endoplasmic reticulum)

4012. PAS_chr2-1_0753_DSB_ERNG_FLI_NG_Cwh41p_complex ER Glycan trimming I
   2 H2O + PAS_chr2-1_0753_DSB_G3M9 -> 2 D-Glucose + PAS_chr2-1_0753_DSB_G2M9  (endoplasmic reticulum)

4013. PAS_chr2-1_0753_DSB_ERNG_FLII_NG_Rot2p_complex ER Glycan trimming II
   2 H2O + PAS_chr2-1_0753_DSB_G2M9 -> 2 D-Glucose + PAS_chr2-1_0753_DSB_G1M9  (endoplasmic reticulum)

4014. PAS_chr2-1_0753_DSB_ERNG_FLIII_NG_Rot2p_complex ER Glycan trimming III
   2 H2O + PAS_chr2-1_0753_DSB_G1M9 -> 2 D-Glucose + PAS_chr2-1_0753_DSB_M9  (endoplasmic reticulum)

4015. PAS_chr2-1_0753_DSB_ERNG_FLIV_NG_Mns1p_complex ER demanosylation I
   2 H2O + PAS_chr2-1_0753_DSB_M9 -> 2 D-Mannose + PAS_chr2-1_0753_DSB_M8  (endoplasmic reticulum)

4016. PAS_chr2-1_0753_DSB_M8_COPII_TransM_ERGL1B_sec_Sec12p_Sar1p_Sec23p_Sec24p_Bet1p_Bos1p_complex Pre budding complex forming for soluble proteins
   H2O + GTP + PAS_chr2-1_0753_DSB_M8 -> Phosphate + H+ + GDP + PAS_chr2-1_0753_DSB_M8_COP_coated  (endoplasmic reticulum)

4017. PAS_chr2-1_0753_DSB_M8_COPII_TransM_ERGL1B_sec_Sec12p_Sar1p_Shl23p_Lst1p_Bet1p_Bos1p_complex Pre budding complex forming for soluble proteins
   H2O + GTP + PAS_chr2-1_0753_DSB_M8 -> Phosphate + H+ + GDP + PAS_chr2-1_0753_DSB_M8_COP_coated  (endoplasmic reticulum)

4018. PAS chr2-1 0753 DSB M9 ERAD misfold sec Kar2p complex
   13 ATP + 13 H2O + PAS_chr2-1_0753_DSB_M9 -> 13 ADP + 13 Phosphate + 13 H+ + PAS_chr2-1_0753_DSB_M9_misf  (endoplasmic reticulum)

4019. PAS chr2-1 0753 DSB M9 ERAD2A sec Pdi1p complex
   2 Reduced glutathione + PAS_chr2-1_0753_DSB_M9_misf -> 2 H+ + Oxidized glutathione + PAS_chr2-1_0753_DSB_M9_misf_G1  (endoplasmic reticulum)

4020. PAS_chr2-1_0753_DSB_M9_ER demanosylation_s_ERAD3A_sec_Mns1p_complex
   2 H2O + PAS_chr2-1_0753_DSB_M9_misf_G1 -> 2 D-Mannose + PAS_chr2-1_0753_DSB_M9_misf_G2  (endoplasmic reticulum)

4021. PAS_chr2-1_0753_DSB_M9_ERNG_FL_NG_Htm1p_Pdi1P complex ER demanosylation
   2 H2O + PAS_chr2-1_0753_DSB_M9_misf_G2 -> 2 D-Mannose + PAS_chr2-1_0753_DSB_M9_misf_G3  (endoplasmic reticulum)

4022. PAS chr2-1 0753 DSB M9 GPImisfoldII
   PAS_chr2-1_0753_DSB_M9_misf_G3 -> PAS_chr2-1_0753_DSB_M9_misf_G4  (endoplasmic reticulum)

4023. PAS chr2-1 0753 DSB M9 sec Ubc6p Ubc7p Hrd1p Hrd3p Der1p complex
   PAS_chr2-1_0753_DSB_M9_misf_G4 -> PAS_chr2-1_0753_DSB_M9_misf_G5  (endoplasmic reticulum)

4024. PAS chr2-1 0753 DSB M9 ERADM2 sec Ubc6p Ubc7p Doa10p complex
   PAS_chr2-1_0753_DSB_M9_misf_G4 -> PAS_chr2-1_0753_DSB_M9_misf_G5  (endoplasmic reticulum)

4025. PAS chr2-1 0753 DSB M9 cycle accumulation sec pdi1p ero1p complex
   10 Oxygen + 20 Reduced glutathione + PAS_chr2-1_0753_DSB_M9_misf -> 10 H2O2 + 10 Oxidized glutathione + PAS_chr2-1_0753_DSB_M9_misf2  (endoplasmic reticulum)

4026. PAS chr2-1 0753 DSB M9 cycle accumulation sec acc kar2p complex
   130 ATP + 130 H2O + PAS_chr2-1_0753_DSB_M9_misf2 -> 130 ADP + 130 Phosphate + 130 H+ + PAS_chr2-1_0753_DSB_M9_misfolding_acc  (endoplasmic reticulum)

4027. PAS_chr2-1_0794_DSB_PDI_II_PDI1_ERV2_Ero1p_complex Formation of folding complex with Kar2ATP and disulfide bond formation
   PDI-ox + PAS_chr2-1_0794_Kar2ATPcplx -> PDI + PAS_chr2-1_0794_DSB  (endoplasmic reticulum)

4028. PAS chr2-1 0794 DSB ERAD misfold sec Kar2p complex
   8 ATP + 8 H2O + PAS_chr2-1_0794_DSB -> 8 ADP + 8 Phosphate + 8 H+ + PAS_chr2-1_0794_DSB_misf  (endoplasmic reticulum)

4029. PAS chr2-1 0794 DSB ERAD2A sec Pdi1p complex
   2 Reduced glutathione + PAS_chr2-1_0794_DSB_misf -> 2 H+ + Oxidized glutathione + PAS_chr2-1_0794_DSB_misf_G1  (endoplasmic reticulum)

4030. PAS_chr2-1_0794_DSB_ER no real function3
   PAS_chr2-1_0794_DSB_misf_G1 -> PAS_chr2-1_0794_DSB_misf_G2  (endoplasmic reticulum)

4031. PAS_chr2-1_0794_DSB_ER no real function4
   PAS_chr2-1_0794_DSB_misf_G2 -> PAS_chr2-1_0794_DSB_misf_G3  (endoplasmic reticulum)

4032. PAS chr2-1 0794 DSB GPImisfoldII
   PAS_chr2-1_0794_DSB_misf_G3 -> PAS_chr2-1_0794_DSB_misf_G4  (endoplasmic reticulum)

4033. PAS_chr2-1_0794_DSB_Survaliancecplx formation of misfoled protein_Yos9p_Hrd3p_Hrd1p_Usa1p_Der1p
   PAS_chr2-1_0794_DSB_misf_G4 -> PAS_chr2-1_0794_DSB_misf_G5  (endoplasmic reticulum)

4034. PAS chr2-1 0794 DSB cycle accumulation sec pdi1p ero1p complex
   10 Oxygen + 20 Reduced glutathione + PAS_chr2-1_0794_DSB_misf -> 10 H2O2 + 10 Oxidized glutathione + PAS_chr2-1_0794_DSB_misf2  (endoplasmic reticulum)

4035. PAS chr2-1 0794 DSB cycle accumulation sec acc kar2p complex
   80 ATP + 80 H2O + PAS_chr2-1_0794_DSB_misf2 -> 80 ADP + 80 Phosphate + 80 H+ + PAS_chr2-1_0794_DSB_misfolding_acc  (endoplasmic reticulum)

4036. PAS_chr2-1_0794_DSB_s_COPII_normal_ERGL1A_sec_Sec12p_Sar1p_Sec23p_Sec24p_Erv29p_Bet1p_Bos1p_complex Pre budding complex forming for soluble proteins
   H2O + GTP + PAS_chr2-1_0794_DSB -> Phosphate + H+ + GDP + PAS_chr2-1_0794_DSB_COP_coated  (endoplasmic reticulum)

4037. PAS_chr2-1_0794_DSB_s_COPII_normal_ERGL1A_sec_Sec12p_Sar1p_Shl23p_Lst1p_Erv29p_Bet1p_Bos1p_complex Pre budding complex forming for soluble proteins
   H2O + GTP + PAS_chr2-1_0794_DSB -> Phosphate + H+ + GDP + PAS_chr2-1_0794_DSB_COP_coated  (endoplasmic reticulum)

4038. PAS_chr2-1_0850_DSB_PDI_II_PDI1_ERV2_Ero1p_complex Formation of folding complex with Kar2ATP and disulfide bond formation
   PDI-ox + PAS_chr2-1_0850_Kar2ATPcplx -> PDI + PAS_chr2-1_0850_DSB  (endoplasmic reticulum)

4039. PAS chr2-1 0850 DSB ERAD misfold sec Kar2p complex
   5 ATP + 5 H2O + PAS_chr2-1_0850_DSB -> 5 ADP + 5 Phosphate + 5 H+ + PAS_chr2-1_0850_DSB_misf  (endoplasmic reticulum)

4040. PAS chr2-1 0850 DSB ERAD2A sec Pdi1p complex
   2 Reduced glutathione + PAS_chr2-1_0850_DSB_misf -> 2 H+ + Oxidized glutathione + PAS_chr2-1_0850_DSB_misf_G1  (endoplasmic reticulum)

4041. PAS_chr2-1_0850_DSB_ER no real function3
   PAS_chr2-1_0850_DSB_misf_G1 -> PAS_chr2-1_0850_DSB_misf_G2  (endoplasmic reticulum)

4042. PAS_chr2-1_0850_DSB_ER no real function4
   PAS_chr2-1_0850_DSB_misf_G2 -> PAS_chr2-1_0850_DSB_misf_G3  (endoplasmic reticulum)

4043. PAS chr2-1 0850 DSB GPImisfoldII
   PAS_chr2-1_0850_DSB_misf_G3 -> PAS_chr2-1_0850_DSB_misf_G4  (endoplasmic reticulum)

4044. PAS_chr2-1_0850_DSB_Survaliancecplx formation of misfoled protein_Yos9p_Hrd3p_Hrd1p_Usa1p_Der1p
   PAS_chr2-1_0850_DSB_misf_G4 -> PAS_chr2-1_0850_DSB_misf_G5  (endoplasmic reticulum)

4045. PAS chr2-1 0850 DSB cycle accumulation sec pdi1p ero1p complex
   10 Oxygen + 20 Reduced glutathione + PAS_chr2-1_0850_DSB_misf -> 10 H2O2 + 10 Oxidized glutathione + PAS_chr2-1_0850_DSB_misf2  (endoplasmic reticulum)

4046. PAS chr2-1 0850 DSB cycle accumulation sec acc kar2p complex
   50 ATP + 50 H2O + PAS_chr2-1_0850_DSB_misf2 -> 50 ADP + 50 Phosphate + 50 H+ + PAS_chr2-1_0850_DSB_misfolding_acc  (endoplasmic reticulum)

4047. PAS_chr2-1_0850_DSB_s_COPII_normal_ERGL1A_sec_Sec12p_Sar1p_Sec23p_Sec24p_Erv29p_Bet1p_Bos1p_complex Pre budding complex forming for soluble proteins
   H2O + GTP + PAS_chr2-1_0850_DSB -> Phosphate + H+ + GDP + PAS_chr2-1_0850_DSB_COP_coated  (endoplasmic reticulum)

4048. PAS_chr2-1_0850_DSB_s_COPII_normal_ERGL1A_sec_Sec12p_Sar1p_Shl23p_Lst1p_Erv29p_Bet1p_Bos1p_complex Pre budding complex forming for soluble proteins
   H2O + GTP + PAS_chr2-1_0850_DSB -> Phosphate + H+ + GDP + PAS_chr2-1_0850_DSB_COP_coated  (endoplasmic reticulum)

4049. PAS_chr2-2_0048_DSB_PDI_II_PDI1_ERV2_Ero1p_complex Formation of folding complex with Kar2ATP and disulfide bond formation
   PDI-ox + PAS_chr2-2_0048_Kar2ATPcplx -> PDI + PAS_chr2-2_0048_DSB  (endoplasmic reticulum)

4050. PAS_chr2-2_0048_DSB_OG_EROG_Pmt2p_Pmt5p_Pmt1p_Pmt6p_Pmt4p_complex ER O-glycosylation
   Dolichyl phosphate D-mannose + PAS_chr2-2_0048_DSB -> Dolichyl phosphate + PAS_chr2-2_0048_DSB_OG_M1  (endoplasmic reticulum)

4051. PAS chr2-2 0048 DSB OG M1 ERAD misfold sec Kar2p complex
   12 ATP + 12 H2O + PAS_chr2-2_0048_DSB_OG_M1 -> 12 ADP + 12 Phosphate + 12 H+ + PAS_chr2-2_0048_DSB_OG_M1_misf  (endoplasmic reticulum)

4052. PAS chr2-2 0048 DSB OG M1 ERAD2A sec Pdi1p complex
   2 Reduced glutathione + PAS_chr2-2_0048_DSB_OG_M1_misf -> 2 H+ + Oxidized glutathione + PAS_chr2-2_0048_DSB_OG_M1_misf_G1  (endoplasmic reticulum)

4053. PAS_chr2-2_0048_DSB_OG_M1_ER no real function3
   PAS_chr2-2_0048_DSB_OG_M1_misf_G1 -> PAS_chr2-2_0048_DSB_OG_M1_misf_G2  (endoplasmic reticulum)

4054. PAS_chr2-2_0048_DSB_OG_M1_ER no real function4
   PAS_chr2-2_0048_DSB_OG_M1_misf_G2 -> PAS_chr2-2_0048_DSB_OG_M1_misf_G3  (endoplasmic reticulum)

4055. PAS chr2-2 0048 DSB OG M1 GPImisfoldII
   PAS_chr2-2_0048_DSB_OG_M1_misf_G3 -> PAS_chr2-2_0048_DSB_OG_M1_misf_G4  (endoplasmic reticulum)

4056. PAS_chr2-2_0048_DSB_OG_M1_Survaliancecplx formation of misfoled protein_Yos9p_Hrd3p_Hrd1p_Usa1p_Der1p
   PAS_chr2-2_0048_DSB_OG_M1_misf_G4 -> PAS_chr2-2_0048_DSB_OG_M1_misf_G5  (endoplasmic reticulum)

4057. PAS chr2-2 0048 DSB OG M1 cycle accumulation sec pdi1p ero1p complex
   10 Oxygen + 20 Reduced glutathione + PAS_chr2-2_0048_DSB_OG_M1_misf -> 10 H2O2 + 10 Oxidized glutathione + PAS_chr2-2_0048_DSB_OG_M1_misf2  (endoplasmic reticulum)

4058. PAS chr2-2 0048 DSB OG M1 cycle accumulation sec acc kar2p complex
   120 ATP + 120 H2O + PAS_chr2-2_0048_DSB_OG_M1_misf2 -> 120 ADP + 120 Phosphate + 120 H+ + PAS_chr2-2_0048_DSB_OG_M1_misfolding_acc  (endoplasmic reticulum)

4059. PAS_chr2-2_0048_DSB_OG_M1_s_COPII_normal_ERGL1A_sec_Sec12p_Sar1p_Sec23p_Sec24p_Erv29p_Bet1p_Bos1p_complex Pre budding complex forming for soluble proteins
   H2O + GTP + PAS_chr2-2_0048_DSB_OG_M1 -> Phosphate + H+ + GDP + PAS_chr2-2_0048_DSB_OG_M1_COP_coated  (endoplasmic reticulum)

4060. PAS_chr2-2_0048_DSB_OG_M1_s_COPII_normal_ERGL1A_sec_Sec12p_Sar1p_Shl23p_Lst1p_Erv29p_Bet1p_Bos1p_complex Pre budding complex forming for soluble proteins
   H2O + GTP + PAS_chr2-2_0048_DSB_OG_M1 -> Phosphate + H+ + GDP + PAS_chr2-2_0048_DSB_OG_M1_COP_coated  (endoplasmic reticulum)

4061. PAS_chr3_0428_DSB_PDI_II_PDI1_ERV2_Ero1p_complex Formation of folding complex with Kar2ATP and disulfide bond formation
   2 PDI-ox + PAS_chr3_0428_Kar2ATPcplx -> 2 PDI + PAS_chr3_0428_DSB  (endoplasmic reticulum)

4062. PAS chr3 0428 DSB ERAD misfold sec Kar2p complex
   2 ATP + 2 H2O + PAS_chr3_0428_DSB -> 2 ADP + 2 Phosphate + 2 H+ + PAS_chr3_0428_DSB_misf  (endoplasmic reticulum)

4063. PAS chr3 0428 DSB ERAD2A sec Pdi1p complex
   4 Reduced glutathione + PAS_chr3_0428_DSB_misf -> 4 H+ + 2 Oxidized glutathione + PAS_chr3_0428_DSB_misf_G1  (endoplasmic reticulum)

4064. PAS_chr3_0428_DSB_ER no real function3
   PAS_chr3_0428_DSB_misf_G1 -> PAS_chr3_0428_DSB_misf_G2  (endoplasmic reticulum)

4065. PAS_chr3_0428_DSB_ER no real function4
   PAS_chr3_0428_DSB_misf_G2 -> PAS_chr3_0428_DSB_misf_G3  (endoplasmic reticulum)

4066. PAS chr3 0428 DSB GPImisfoldII
   PAS_chr3_0428_DSB_misf_G3 -> PAS_chr3_0428_DSB_misf_G4  (endoplasmic reticulum)

4067. PAS_chr3_0428_DSB_Survaliancecplx formation of misfoled protein_Yos9p_Hrd3p_Hrd1p_Usa1p_Der1p
   PAS_chr3_0428_DSB_misf_G4 -> PAS_chr3_0428_DSB_misf_G5  (endoplasmic reticulum)

4068. PAS chr3 0428 DSB cycle accumulation sec pdi1p ero1p complex
   20 Oxygen + 40 Reduced glutathione + PAS_chr3_0428_DSB_misf -> 20 H2O2 + 20 Oxidized glutathione + PAS_chr3_0428_DSB_misf2  (endoplasmic reticulum)

4069. PAS chr3 0428 DSB cycle accumulation sec acc kar2p complex
   20 ATP + 20 H2O + PAS_chr3_0428_DSB_misf2 -> 20 ADP + 20 Phosphate + 20 H+ + PAS_chr3_0428_DSB_misfolding_acc  (endoplasmic reticulum)

4070. PAS_chr3_0428_DSB_s_COPII_normal_ERGL1A_sec_Sec12p_Sar1p_Sec23p_Sec24p_Erv29p_Bet1p_Bos1p_complex Pre budding complex forming for soluble proteins
   H2O + GTP + PAS_chr3_0428_DSB -> Phosphate + H+ + GDP + PAS_chr3_0428_DSB_COP_coated  (endoplasmic reticulum)

4071. PAS_chr3_0428_DSB_s_COPII_normal_ERGL1A_sec_Sec12p_Sar1p_Shl23p_Lst1p_Erv29p_Bet1p_Bos1p_complex Pre budding complex forming for soluble proteins
   H2O + GTP + PAS_chr3_0428_DSB -> Phosphate + H+ + GDP + PAS_chr3_0428_DSB_COP_coated  (endoplasmic reticulum)

4072. PAS_chr3_0745_DSB_PDI_II_PDI1_ERV2_Ero1p_complex Formation of folding complex with Kar2ATP and disulfide bond formation
   2 PDI-ox + PAS_chr3_0745_Kar2ATPcplx -> 2 PDI + PAS_chr3_0745_DSB  (endoplasmic reticulum)

4073. PAS chr3 0745 DSB ERAD misfold sec Kar2p complex
   2 ATP + 2 H2O + PAS_chr3_0745_DSB -> 2 ADP + 2 Phosphate + 2 H+ + PAS_chr3_0745_DSB_misf  (endoplasmic reticulum)

4074. PAS chr3 0745 DSB ERAD2A sec Pdi1p complex
   4 Reduced glutathione + PAS_chr3_0745_DSB_misf -> 4 H+ + 2 Oxidized glutathione + PAS_chr3_0745_DSB_misf_G1  (endoplasmic reticulum)

4075. PAS_chr3_0745_DSB_ER no real function3
   PAS_chr3_0745_DSB_misf_G1 -> PAS_chr3_0745_DSB_misf_G2  (endoplasmic reticulum)

4076. PAS_chr3_0745_DSB_ER no real function4
   PAS_chr3_0745_DSB_misf_G2 -> PAS_chr3_0745_DSB_misf_G3  (endoplasmic reticulum)

4077. PAS chr3 0745 DSB GPImisfoldII
   PAS_chr3_0745_DSB_misf_G3 -> PAS_chr3_0745_DSB_misf_G4  (endoplasmic reticulum)

4078. PAS_chr3_0745_DSB_Survaliancecplx formation of misfoled protein_Yos9p_Hrd3p_Hrd1p_Usa1p_Der1p
   PAS_chr3_0745_DSB_misf_G4 -> PAS_chr3_0745_DSB_misf_G5  (endoplasmic reticulum)

4079. PAS chr3 0745 DSB cycle accumulation sec pdi1p ero1p complex
   20 Oxygen + 40 Reduced glutathione + PAS_chr3_0745_DSB_misf -> 20 H2O2 + 20 Oxidized glutathione + PAS_chr3_0745_DSB_misf2  (endoplasmic reticulum)

4080. PAS chr3 0745 DSB cycle accumulation sec acc kar2p complex
   20 ATP + 20 H2O + PAS_chr3_0745_DSB_misf2 -> 20 ADP + 20 Phosphate + 20 H+ + PAS_chr3_0745_DSB_misfolding_acc  (endoplasmic reticulum)

4081. PAS_chr3_0745_DSB_s_COPII_normal_ERGL1A_sec_Sec12p_Sar1p_Sec23p_Sec24p_Erv29p_Bet1p_Bos1p_complex Pre budding complex forming for soluble proteins
   H2O + GTP + PAS_chr3_0745_DSB -> Phosphate + H+ + GDP + PAS_chr3_0745_DSB_COP_coated  (endoplasmic reticulum)

4082. PAS_chr3_0745_DSB_s_COPII_normal_ERGL1A_sec_Sec12p_Sar1p_Shl23p_Lst1p_Erv29p_Bet1p_Bos1p_complex Pre budding complex forming for soluble proteins
   H2O + GTP + PAS_chr3_0745_DSB -> Phosphate + H+ + GDP + PAS_chr3_0745_DSB_COP_coated  (endoplasmic reticulum)

4083. PAS_chr3_1011_DSB_PDI_II_PDI1_ERV2_Ero1p_complex Formation of folding complex with Kar2ATP and disulfide bond formation
   PDI-ox + PAS_chr3_1011_Kar2ATPcplx -> PDI + PAS_chr3_1011_DSB  (endoplasmic reticulum)

4084. PAS chr3 1011 DSB ERAD misfold sec Kar2p complex
   12 ATP + 12 H2O + PAS_chr3_1011_DSB -> 12 ADP + 12 Phosphate + 12 H+ + PAS_chr3_1011_DSB_misf  (endoplasmic reticulum)

4085. PAS chr3 1011 DSB ERAD2A sec Pdi1p complex
   2 Reduced glutathione + PAS_chr3_1011_DSB_misf -> 2 H+ + Oxidized glutathione + PAS_chr3_1011_DSB_misf_G1  (endoplasmic reticulum)

4086. PAS_chr3_1011_DSB_ER no real function3
   PAS_chr3_1011_DSB_misf_G1 -> PAS_chr3_1011_DSB_misf_G2  (endoplasmic reticulum)

4087. PAS_chr3_1011_DSB_ER no real function4
   PAS_chr3_1011_DSB_misf_G2 -> PAS_chr3_1011_DSB_misf_G3  (endoplasmic reticulum)

4088. PAS chr3 1011 DSB GPImisfoldII
   PAS_chr3_1011_DSB_misf_G3 -> PAS_chr3_1011_DSB_misf_G4  (endoplasmic reticulum)

4089. PAS_chr3_1011_DSB_Survaliancecplx formation of misfoled protein_Yos9p_Hrd3p_Hrd1p_Usa1p_Der1p
   PAS_chr3_1011_DSB_misf_G4 -> PAS_chr3_1011_DSB_misf_G5  (endoplasmic reticulum)

4090. PAS chr3 1011 DSB cycle accumulation sec pdi1p ero1p complex
   10 Oxygen + 20 Reduced glutathione + PAS_chr3_1011_DSB_misf -> 10 H2O2 + 10 Oxidized glutathione + PAS_chr3_1011_DSB_misf2  (endoplasmic reticulum)

4091. PAS chr3 1011 DSB cycle accumulation sec acc kar2p complex
   120 ATP + 120 H2O + PAS_chr3_1011_DSB_misf2 -> 120 ADP + 120 Phosphate + 120 H+ + PAS_chr3_1011_DSB_misfolding_acc  (endoplasmic reticulum)

4092. PAS_chr3_1011_DSB_s_COPII_normal_ERGL1A_sec_Sec12p_Sar1p_Sec23p_Sec24p_Erv29p_Bet1p_Bos1p_complex Pre budding complex forming for soluble proteins
   H2O + GTP + PAS_chr3_1011_DSB -> Phosphate + H+ + GDP + PAS_chr3_1011_DSB_COP_coated  (endoplasmic reticulum)

4093. PAS_chr3_1011_DSB_s_COPII_normal_ERGL1A_sec_Sec12p_Sar1p_Shl23p_Lst1p_Erv29p_Bet1p_Bos1p_complex Pre budding complex forming for soluble proteins
   H2O + GTP + PAS_chr3_1011_DSB -> Phosphate + H+ + GDP + PAS_chr3_1011_DSB_COP_coated  (endoplasmic reticulum)

4094. PAS_chr4_0284_DSB_PDI_II_PDI1_ERV2_Ero1p_complex Formation of folding complex with Kar2ATP and disulfide bond formation
   PDI-ox + PAS_chr4_0284_Kar2ATPcplx -> PDI + PAS_chr4_0284_DSB  (endoplasmic reticulum)

4095. PAS chr4 0284 DSB ERAD misfold sec Kar2p complex
   3 ATP + 3 H2O + PAS_chr4_0284_DSB -> 3 ADP + 3 Phosphate + 3 H+ + PAS_chr4_0284_DSB_misf  (endoplasmic reticulum)

4096. PAS chr4 0284 DSB ERAD2A sec Pdi1p complex
   2 Reduced glutathione + PAS_chr4_0284_DSB_misf -> 2 H+ + Oxidized glutathione + PAS_chr4_0284_DSB_misf_G1  (endoplasmic reticulum)

4097. PAS_chr4_0284_DSB_ER no real function3
   PAS_chr4_0284_DSB_misf_G1 -> PAS_chr4_0284_DSB_misf_G2  (endoplasmic reticulum)

4098. PAS_chr4_0284_DSB_ER no real function4
   PAS_chr4_0284_DSB_misf_G2 -> PAS_chr4_0284_DSB_misf_G3  (endoplasmic reticulum)

4099. PAS chr4 0284 DSB GPImisfoldII
   PAS_chr4_0284_DSB_misf_G3 -> PAS_chr4_0284_DSB_misf_G4  (endoplasmic reticulum)

4100. PAS_chr4_0284_DSB_Survaliancecplx formation of misfoled protein_Yos9p_Hrd3p_Hrd1p_Usa1p_Der1p
   PAS_chr4_0284_DSB_misf_G4 -> PAS_chr4_0284_DSB_misf_G5  (endoplasmic reticulum)

4101. PAS chr4 0284 DSB cycle accumulation sec pdi1p ero1p complex
   10 Oxygen + 20 Reduced glutathione + PAS_chr4_0284_DSB_misf -> 10 H2O2 + 10 Oxidized glutathione + PAS_chr4_0284_DSB_misf2  (endoplasmic reticulum)

4102. PAS chr4 0284 DSB cycle accumulation sec acc kar2p complex
   30 ATP + 30 H2O + PAS_chr4_0284_DSB_misf2 -> 30 ADP + 30 Phosphate + 30 H+ + PAS_chr4_0284_DSB_misfolding_acc  (endoplasmic reticulum)

4103. PAS_chr4_0284_DSB_s_COPII_normal_ERGL1A_sec_Sec12p_Sar1p_Sec23p_Sec24p_Erv29p_Bet1p_Bos1p_complex Pre budding complex forming for soluble proteins
   H2O + GTP + PAS_chr4_0284_DSB -> Phosphate + H+ + GDP + PAS_chr4_0284_DSB_COP_coated  (endoplasmic reticulum)

4104. PAS_chr4_0284_DSB_s_COPII_normal_ERGL1A_sec_Sec12p_Sar1p_Shl23p_Lst1p_Erv29p_Bet1p_Bos1p_complex Pre budding complex forming for soluble proteins
   H2O + GTP + PAS_chr4_0284_DSB -> Phosphate + H+ + GDP + PAS_chr4_0284_DSB_COP_coated  (endoplasmic reticulum)

4105. PAS_chr4_0355_DSB_PDI_II_PDI1_ERV2_Ero1p_complex Formation of folding complex with Kar2ATP and disulfide bond formation
   4 PDI-ox + PAS_chr4_0355_Kar2ATPcplx -> 4 PDI + PAS_chr4_0355_DSB  (endoplasmic reticulum)

4106. PAS chr4 0355 DSB ERAD misfold sec Kar2p complex
   5 ATP + 5 H2O + PAS_chr4_0355_DSB -> 5 ADP + 5 Phosphate + 5 H+ + PAS_chr4_0355_DSB_misf  (endoplasmic reticulum)

4107. PAS chr4 0355 DSB ERAD2A sec Pdi1p complex
   8 Reduced glutathione + PAS_chr4_0355_DSB_misf -> 8 H+ + 4 Oxidized glutathione + PAS_chr4_0355_DSB_misf_G1  (endoplasmic reticulum)

4108. PAS_chr4_0355_DSB_ER no real function3
   PAS_chr4_0355_DSB_misf_G1 -> PAS_chr4_0355_DSB_misf_G2  (endoplasmic reticulum)

4109. PAS_chr4_0355_DSB_ER no real function4
   PAS_chr4_0355_DSB_misf_G2 -> PAS_chr4_0355_DSB_misf_G3  (endoplasmic reticulum)

4110. PAS chr4 0355 DSB GPImisfoldII
   PAS_chr4_0355_DSB_misf_G3 -> PAS_chr4_0355_DSB_misf_G4  (endoplasmic reticulum)

4111. PAS_chr4_0355_DSB_Survaliancecplx formation of misfoled protein_Yos9p_Hrd3p_Hrd1p_Usa1p_Der1p
   PAS_chr4_0355_DSB_misf_G4 -> PAS_chr4_0355_DSB_misf_G5  (endoplasmic reticulum)

4112. PAS chr4 0355 DSB cycle accumulation sec pdi1p ero1p complex
   40 Oxygen + 80 Reduced glutathione + PAS_chr4_0355_DSB_misf -> 40 H2O2 + 40 Oxidized glutathione + PAS_chr4_0355_DSB_misf2  (endoplasmic reticulum)

4113. PAS chr4 0355 DSB cycle accumulation sec acc kar2p complex
   50 ATP + 50 H2O + PAS_chr4_0355_DSB_misf2 -> 50 ADP + 50 Phosphate + 50 H+ + PAS_chr4_0355_DSB_misfolding_acc  (endoplasmic reticulum)

4114. PAS_chr4_0355_DSB_s_COPII_normal_ERGL1A_sec_Sec12p_Sar1p_Sec23p_Sec24p_Erv29p_Bet1p_Bos1p_complex Pre budding complex forming for soluble proteins
   H2O + GTP + PAS_chr4_0355_DSB -> Phosphate + H+ + GDP + PAS_chr4_0355_DSB_COP_coated  (endoplasmic reticulum)

4115. PAS_chr4_0355_DSB_s_COPII_normal_ERGL1A_sec_Sec12p_Sar1p_Shl23p_Lst1p_Erv29p_Bet1p_Bos1p_complex Pre budding complex forming for soluble proteins
   H2O + GTP + PAS_chr4_0355_DSB -> Phosphate + H+ + GDP + PAS_chr4_0355_DSB_COP_coated  (endoplasmic reticulum)

4116. PAS_chr4_0422_DSB_PDI_II_PDI1_ERV2_Ero1p_complex Formation of folding complex with Kar2ATP and disulfide bond formation
   2 PDI-ox + PAS_chr4_0422_Kar2ATPcplx -> 2 PDI + PAS_chr4_0422_DSB  (endoplasmic reticulum)

4117. PAS_chr4_0422_DSB_ERNG_NG_OSTC_complex ER N-glycosylation
   (Glc)3(GlcNAc)2(Man)9(PP-Dol)1 + PAS_chr4_0422_DSB -> Dolichyl phosphate + PAS_chr4_0422_DSB_G3M9  (endoplasmic reticulum)

4118. PAS_chr4_0422_DSB_ERNG_FLI_NG_Cwh41p_complex ER Glycan trimming I
   H2O + PAS_chr4_0422_DSB_G3M9 -> D-Glucose + PAS_chr4_0422_DSB_G2M9  (endoplasmic reticulum)

4119. PAS_chr4_0422_DSB_ERNG_FLII_NG_Rot2p_complex ER Glycan trimming II
   H2O + PAS_chr4_0422_DSB_G2M9 -> D-Glucose + PAS_chr4_0422_DSB_G1M9  (endoplasmic reticulum)

4120. PAS_chr4_0422_DSB_ERNG_FLIII_NG_Rot2p_complex ER Glycan trimming III
   H2O + PAS_chr4_0422_DSB_G1M9 -> D-Glucose + PAS_chr4_0422_DSB_M9  (endoplasmic reticulum)

4121. PAS_chr4_0422_DSB_ERNG_FLIV_NG_Mns1p_complex ER demanosylation I
   H2O + PAS_chr4_0422_DSB_M9 -> D-Mannose + PAS_chr4_0422_DSB_M8  (endoplasmic reticulum)

4122. PAS_chr4_0422_DSB_M8_s_COPII_normal_ERGL1A_sec_Sec12p_Sar1p_Sec23p_Sec24p_Erv29p_Bet1p_Bos1p_complex Pre budding complex forming for soluble proteins
   H2O + GTP + PAS_chr4_0422_DSB_M8 -> Phosphate + H+ + GDP + PAS_chr4_0422_DSB_M8_COP_coated  (endoplasmic reticulum)

4123. PAS_chr4_0422_DSB_M8_s_COPII_normal_ERGL1A_sec_Sec12p_Sar1p_Shl23p_Lst1p_Erv29p_Bet1p_Bos1p_complex Pre budding complex forming for soluble proteins
   H2O + GTP + PAS_chr4_0422_DSB_M8 -> Phosphate + H+ + GDP + PAS_chr4_0422_DSB_M8_COP_coated  (endoplasmic reticulum)

4124. PAS chr4 0422 DSB M9 ERAD misfold sec Kar2p complex
   2 ATP + 2 H2O + PAS_chr4_0422_DSB_M9 -> 2 ADP + 2 Phosphate + 2 H+ + PAS_chr4_0422_DSB_M9_misf  (endoplasmic reticulum)

4125. PAS chr4 0422 DSB M9 ERAD2A sec Pdi1p complex
   4 Reduced glutathione + PAS_chr4_0422_DSB_M9_misf -> 4 H+ + 2 Oxidized glutathione + PAS_chr4_0422_DSB_M9_misf_G1  (endoplasmic reticulum)

4126. PAS_chr4_0422_DSB_M9_ER demanosylation_s_ERAD3A_sec_Mns1p_complex
   H2O + PAS_chr4_0422_DSB_M9_misf_G1 -> D-Mannose + PAS_chr4_0422_DSB_M9_misf_G2  (endoplasmic reticulum)

4127. PAS_chr4_0422_DSB_M9_ERNG_FL_NG_Htm1p_Pdi1P complex ER demanosylation
   H2O + PAS_chr4_0422_DSB_M9_misf_G2 -> D-Mannose + PAS_chr4_0422_DSB_M9_misf_G3  (endoplasmic reticulum)

4128. PAS chr4 0422 DSB M9 GPImisfoldII
   PAS_chr4_0422_DSB_M9_misf_G3 -> PAS_chr4_0422_DSB_M9_misf_G4  (endoplasmic reticulum)

4129. PAS_chr4_0422_DSB_M9_Survaliancecplx formation of misfoled protein_Yos9p_Hrd3p_Hrd1p_Usa1p_Der1p
   PAS_chr4_0422_DSB_M9_misf_G4 -> PAS_chr4_0422_DSB_M9_misf_G5  (endoplasmic reticulum)

4130. PAS chr4 0422 DSB M9 cycle accumulation sec pdi1p ero1p complex
   20 Oxygen + 40 Reduced glutathione + PAS_chr4_0422_DSB_M9_misf -> 20 H2O2 + 20 Oxidized glutathione + PAS_chr4_0422_DSB_M9_misf2  (endoplasmic reticulum)

4131. PAS chr4 0422 DSB M9 cycle accumulation sec acc kar2p complex
   20 ATP + 20 H2O + PAS_chr4_0422_DSB_M9_misf2 -> 20 ADP + 20 Phosphate + 20 H+ + PAS_chr4_0422_DSB_M9_misfolding_acc  (endoplasmic reticulum)

4132. PAS_chr1-1_0011_DSB_PDI_II_PDI1_ERV2_Ero1p_complex Formation of folding complex with Kar2ATP and disulfide bond formation
   2 PDI-ox + PAS_chr1-1_0011_Kar2ATPcplx -> 2 PDI + PAS_chr1-1_0011_DSB  (endoplasmic reticulum)

4133. PAS chr1-1 0011 DSB ERAD misfold sec Kar2p complex
   13 ATP + 13 H2O + PAS_chr1-1_0011_DSB -> 13 ADP + 13 Phosphate + 13 H+ + PAS_chr1-1_0011_DSB_misf  (endoplasmic reticulum)

4134. PAS chr1-1 0011 DSB ERAD2A sec Pdi1p complex
   4 Reduced glutathione + PAS_chr1-1_0011_DSB_misf -> 4 H+ + 2 Oxidized glutathione + PAS_chr1-1_0011_DSB_misf_G1  (endoplasmic reticulum)

4135. PAS_chr1-1_0011_DSB_ER no real function3
   PAS_chr1-1_0011_DSB_misf_G1 -> PAS_chr1-1_0011_DSB_misf_G2  (endoplasmic reticulum)

4136. PAS_chr1-1_0011_DSB_ER no real function4
   PAS_chr1-1_0011_DSB_misf_G2 -> PAS_chr1-1_0011_DSB_misf_G3  (endoplasmic reticulum)

4137. PAS chr1-1 0011 DSB GPImisfoldII
   PAS_chr1-1_0011_DSB_misf_G3 -> PAS_chr1-1_0011_DSB_misf_G4  (endoplasmic reticulum)

4138. PAS_chr1-1_0011_DSB_Survaliancecplx formation of misfoled protein_Yos9p_Hrd3p_Hrd1p_Usa1p_Der1p
   PAS_chr1-1_0011_DSB_misf_G4 -> PAS_chr1-1_0011_DSB_misf_G5  (endoplasmic reticulum)

4139. PAS chr1-1 0011 DSB cycle accumulation sec pdi1p ero1p complex
   20 Oxygen + 40 Reduced glutathione + PAS_chr1-1_0011_DSB_misf -> 20 H2O2 + 20 Oxidized glutathione + PAS_chr1-1_0011_DSB_misf2  (endoplasmic reticulum)

4140. PAS chr1-1 0011 DSB cycle accumulation sec acc kar2p complex
   130 ATP + 130 H2O + PAS_chr1-1_0011_DSB_misf2 -> 130 ADP + 130 Phosphate + 130 H+ + PAS_chr1-1_0011_DSB_misfolding_acc  (endoplasmic reticulum)

4141. PAS_chr1-1_0011_DSB_s_COPII_normal_ERGL1A_sec_Sec12p_Sar1p_Sec23p_Sec24p_Erv29p_Bet1p_Bos1p_complex Pre budding complex forming for soluble proteins
   H2O + GTP + PAS_chr1-1_0011_DSB -> Phosphate + H+ + GDP + PAS_chr1-1_0011_DSB_COP_coated  (endoplasmic reticulum)

4142. PAS_chr1-1_0011_DSB_s_COPII_normal_ERGL1A_sec_Sec12p_Sar1p_Shl23p_Lst1p_Erv29p_Bet1p_Bos1p_complex Pre budding complex forming for soluble proteins
   H2O + GTP + PAS_chr1-1_0011_DSB -> Phosphate + H+ + GDP + PAS_chr1-1_0011_DSB_COP_coated  (endoplasmic reticulum)

4143. PAS_chr3_0338_DSB_PDI_II_PDI1_ERV2_Ero1p_complex Formation of folding complex with Kar2ATP and disulfide bond formation
   2 PDI-ox + PAS_chr3_0338_Kar2ATPcplx -> 2 PDI + PAS_chr3_0338_DSB  (endoplasmic reticulum)

4144. PAS_chr3_0338_DSB_ERNG_NG_OSTC_complex ER N-glycosylation
   (Glc)3(GlcNAc)2(Man)9(PP-Dol)1 + PAS_chr3_0338_DSB -> Dolichyl phosphate + PAS_chr3_0338_DSB_G3M9  (endoplasmic reticulum)

4145. PAS_chr3_0338_DSB_ERNG_FLI_NG_Cwh41p_complex ER Glycan trimming I
   H2O + PAS_chr3_0338_DSB_G3M9 -> D-Glucose + PAS_chr3_0338_DSB_G2M9  (endoplasmic reticulum)

4146. PAS_chr3_0338_DSB_ERNG_FLII_NG_Rot2p_complex ER Glycan trimming II
   H2O + PAS_chr3_0338_DSB_G2M9 -> D-Glucose + PAS_chr3_0338_DSB_G1M9  (endoplasmic reticulum)

4147. PAS_chr3_0338_DSB_ERNG_FLIII_NG_Rot2p_complex ER Glycan trimming III
   H2O + PAS_chr3_0338_DSB_G1M9 -> D-Glucose + PAS_chr3_0338_DSB_M9  (endoplasmic reticulum)

4148. PAS_chr3_0338_DSB_ERNG_FLIV_NG_Mns1p_complex ER demanosylation I
   H2O + PAS_chr3_0338_DSB_M9 -> D-Mannose + PAS_chr3_0338_DSB_M8  (endoplasmic reticulum)

4149. PAS_chr3_0338_DSB_M8_COPII_TransM_ERGL1B_sec_Sec12p_Sar1p_Sec23p_Sec24p_Bet1p_Bos1p_complex Pre budding complex forming for soluble proteins
   H2O + GTP + PAS_chr3_0338_DSB_M8 -> Phosphate + H+ + GDP + PAS_chr3_0338_DSB_M8_COP_coated  (endoplasmic reticulum)

4150. PAS_chr3_0338_DSB_M8_COPII_TransM_ERGL1B_sec_Sec12p_Sar1p_Shl23p_Lst1p_Bet1p_Bos1p_complex Pre budding complex forming for soluble proteins
   H2O + GTP + PAS_chr3_0338_DSB_M8 -> Phosphate + H+ + GDP + PAS_chr3_0338_DSB_M8_COP_coated  (endoplasmic reticulum)

4151. PAS chr3 0338 DSB M9 ERAD misfold sec Kar2p complex
   5 ATP + 5 H2O + PAS_chr3_0338_DSB_M9 -> 5 ADP + 5 Phosphate + 5 H+ + PAS_chr3_0338_DSB_M9_misf  (endoplasmic reticulum)

4152. PAS chr3 0338 DSB M9 ERAD2A sec Pdi1p complex
   4 Reduced glutathione + PAS_chr3_0338_DSB_M9_misf -> 4 H+ + 2 Oxidized glutathione + PAS_chr3_0338_DSB_M9_misf_G1  (endoplasmic reticulum)

4153. PAS_chr3_0338_DSB_M9_ER demanosylation_s_ERAD3A_sec_Mns1p_complex
   H2O + PAS_chr3_0338_DSB_M9_misf_G1 -> D-Mannose + PAS_chr3_0338_DSB_M9_misf_G2  (endoplasmic reticulum)

4154. PAS_chr3_0338_DSB_M9_ERNG_FL_NG_Htm1p_Pdi1P complex ER demanosylation
   H2O + PAS_chr3_0338_DSB_M9_misf_G2 -> D-Mannose + PAS_chr3_0338_DSB_M9_misf_G3  (endoplasmic reticulum)

4155. PAS chr3 0338 DSB M9 GPImisfoldII
   PAS_chr3_0338_DSB_M9_misf_G3 -> PAS_chr3_0338_DSB_M9_misf_G4  (endoplasmic reticulum)

4156. PAS chr3 0338 DSB M9 sec Ubc6p Ubc7p Hrd1p Hrd3p Der1p complex
   PAS_chr3_0338_DSB_M9_misf_G4 -> PAS_chr3_0338_DSB_M9_misf_G5  (endoplasmic reticulum)

4157. PAS chr3 0338 DSB M9 ERADM2 sec Ubc6p Ubc7p Doa10p complex
   PAS_chr3_0338_DSB_M9_misf_G4 -> PAS_chr3_0338_DSB_M9_misf_G5  (endoplasmic reticulum)

4158. PAS chr3 0338 DSB M9 cycle accumulation sec pdi1p ero1p complex
   20 Oxygen + 40 Reduced glutathione + PAS_chr3_0338_DSB_M9_misf -> 20 H2O2 + 20 Oxidized glutathione + PAS_chr3_0338_DSB_M9_misf2  (endoplasmic reticulum)

4159. PAS chr3 0338 DSB M9 cycle accumulation sec acc kar2p complex
   50 ATP + 50 H2O + PAS_chr3_0338_DSB_M9_misf2 -> 50 ADP + 50 Phosphate + 50 H+ + PAS_chr3_0338_DSB_M9_misfolding_acc  (endoplasmic reticulum)

4160. PAS_chr3_0343_DSB_PDI_II_PDI1_ERV2_Ero1p_complex Formation of folding complex with Kar2ATP and disulfide bond formation
   PDI-ox + PAS_chr3_0343_Kar2ATPcplx -> PDI + PAS_chr3_0343_DSB  (endoplasmic reticulum)

4161. PAS_chr3_0343_DSB_ERNG_NG_OSTC_complex ER N-glycosylation
   2 (Glc)3(GlcNAc)2(Man)9(PP-Dol)1 + PAS_chr3_0343_DSB -> 2 Dolichyl phosphate + PAS_chr3_0343_DSB_G3M9  (endoplasmic reticulum)

4162. PAS_chr3_0343_DSB_ERNG_FLI_NG_Cwh41p_complex ER Glycan trimming I
   2 H2O + PAS_chr3_0343_DSB_G3M9 -> 2 D-Glucose + PAS_chr3_0343_DSB_G2M9  (endoplasmic reticulum)

4163. PAS_chr3_0343_DSB_ERNG_FLII_NG_Rot2p_complex ER Glycan trimming II
   2 H2O + PAS_chr3_0343_DSB_G2M9 -> 2 D-Glucose + PAS_chr3_0343_DSB_G1M9  (endoplasmic reticulum)

4164. PAS_chr3_0343_DSB_ERNG_FLIII_NG_Rot2p_complex ER Glycan trimming III
   2 H2O + PAS_chr3_0343_DSB_G1M9 -> 2 D-Glucose + PAS_chr3_0343_DSB_M9  (endoplasmic reticulum)

4165. PAS_chr3_0343_DSB_ERNG_FLIV_NG_Mns1p_complex ER demanosylation I
   2 H2O + PAS_chr3_0343_DSB_M9 -> 2 D-Mannose + PAS_chr3_0343_DSB_M8  (endoplasmic reticulum)

4166. PAS_chr3_0343_DSB_M8_s_COPII_normal_ERGL1A_sec_Sec12p_Sar1p_Sec23p_Sec24p_Erv29p_Bet1p_Bos1p_complex Pre budding complex forming for soluble proteins
   H2O + GTP + PAS_chr3_0343_DSB_M8 -> Phosphate + H+ + GDP + PAS_chr3_0343_DSB_M8_COP_coated  (endoplasmic reticulum)

4167. PAS_chr3_0343_DSB_M8_s_COPII_normal_ERGL1A_sec_Sec12p_Sar1p_Shl23p_Lst1p_Erv29p_Bet1p_Bos1p_complex Pre budding complex forming for soluble proteins
   H2O + GTP + PAS_chr3_0343_DSB_M8 -> Phosphate + H+ + GDP + PAS_chr3_0343_DSB_M8_COP_coated  (endoplasmic reticulum)

4168. PAS chr3 0343 DSB M9 ERAD misfold sec Kar2p complex
   9 ATP + 9 H2O + PAS_chr3_0343_DSB_M9 -> 9 ADP + 9 Phosphate + 9 H+ + PAS_chr3_0343_DSB_M9_misf  (endoplasmic reticulum)

4169. PAS chr3 0343 DSB M9 ERAD2A sec Pdi1p complex
   2 Reduced glutathione + PAS_chr3_0343_DSB_M9_misf -> 2 H+ + Oxidized glutathione + PAS_chr3_0343_DSB_M9_misf_G1  (endoplasmic reticulum)

4170. PAS_chr3_0343_DSB_M9_ER demanosylation_s_ERAD3A_sec_Mns1p_complex
   2 H2O + PAS_chr3_0343_DSB_M9_misf_G1 -> 2 D-Mannose + PAS_chr3_0343_DSB_M9_misf_G2  (endoplasmic reticulum)

4171. PAS_chr3_0343_DSB_M9_ERNG_FL_NG_Htm1p_Pdi1P complex ER demanosylation
   2 H2O + PAS_chr3_0343_DSB_M9_misf_G2 -> 2 D-Mannose + PAS_chr3_0343_DSB_M9_misf_G3  (endoplasmic reticulum)

4172. PAS chr3 0343 DSB M9 GPImisfoldII
   PAS_chr3_0343_DSB_M9_misf_G3 -> PAS_chr3_0343_DSB_M9_misf_G4  (endoplasmic reticulum)

4173. PAS_chr3_0343_DSB_M9_Survaliancecplx formation of misfoled protein_Yos9p_Hrd3p_Hrd1p_Usa1p_Der1p
   PAS_chr3_0343_DSB_M9_misf_G4 -> PAS_chr3_0343_DSB_M9_misf_G5  (endoplasmic reticulum)

4174. PAS chr3 0343 DSB M9 cycle accumulation sec pdi1p ero1p complex
   10 Oxygen + 20 Reduced glutathione + PAS_chr3_0343_DSB_M9_misf -> 10 H2O2 + 10 Oxidized glutathione + PAS_chr3_0343_DSB_M9_misf2  (endoplasmic reticulum)

4175. PAS chr3 0343 DSB M9 cycle accumulation sec acc kar2p complex
   90 ATP + 90 H2O + PAS_chr3_0343_DSB_M9_misf2 -> 90 ADP + 90 Phosphate + 90 H+ + PAS_chr3_0343_DSB_M9_misfolding_acc  (endoplasmic reticulum)

4176. PAS_chr4_0844_DSB_PDI_II_PDI1_ERV2_Ero1p_complex Formation of folding complex with Kar2ATP and disulfide bond formation
   2 PDI-ox + PAS_chr4_0844_Kar2ATPcplx -> 2 PDI + PAS_chr4_0844_DSB  (endoplasmic reticulum)

4177. PAS chr4 0844 DSB ERAD misfold sec Kar2p complex
   12 ATP + 12 H2O + PAS_chr4_0844_DSB -> 12 ADP + 12 Phosphate + 12 H+ + PAS_chr4_0844_DSB_misf  (endoplasmic reticulum)

4178. PAS chr4 0844 DSB ERAD2A sec Pdi1p complex
   4 Reduced glutathione + PAS_chr4_0844_DSB_misf -> 4 H+ + 2 Oxidized glutathione + PAS_chr4_0844_DSB_misf_G1  (endoplasmic reticulum)

4179. PAS_chr4_0844_DSB_ER no real function3
   PAS_chr4_0844_DSB_misf_G1 -> PAS_chr4_0844_DSB_misf_G2  (endoplasmic reticulum)

4180. PAS_chr4_0844_DSB_ER no real function4
   PAS_chr4_0844_DSB_misf_G2 -> PAS_chr4_0844_DSB_misf_G3  (endoplasmic reticulum)

4181. PAS chr4 0844 DSB GPImisfoldII
   PAS_chr4_0844_DSB_misf_G3 -> PAS_chr4_0844_DSB_misf_G4  (endoplasmic reticulum)

4182. PAS_chr4_0844_DSB_Survaliancecplx formation of misfoled protein_Yos9p_Hrd3p_Hrd1p_Usa1p_Der1p
   PAS_chr4_0844_DSB_misf_G4 -> PAS_chr4_0844_DSB_misf_G5  (endoplasmic reticulum)

4183. PAS chr4 0844 DSB cycle accumulation sec pdi1p ero1p complex
   20 Oxygen + 40 Reduced glutathione + PAS_chr4_0844_DSB_misf -> 20 H2O2 + 20 Oxidized glutathione + PAS_chr4_0844_DSB_misf2  (endoplasmic reticulum)

4184. PAS chr4 0844 DSB cycle accumulation sec acc kar2p complex
   120 ATP + 120 H2O + PAS_chr4_0844_DSB_misf2 -> 120 ADP + 120 Phosphate + 120 H+ + PAS_chr4_0844_DSB_misfolding_acc  (endoplasmic reticulum)

4185. PAS_chr4_0844_DSB_s_COPII_normal_ERGL1A_sec_Sec12p_Sar1p_Sec23p_Sec24p_Erv29p_Bet1p_Bos1p_complex Pre budding complex forming for soluble proteins
   H2O + GTP + PAS_chr4_0844_DSB -> Phosphate + H+ + GDP + PAS_chr4_0844_DSB_COP_coated  (endoplasmic reticulum)

4186. PAS_chr4_0844_DSB_s_COPII_normal_ERGL1A_sec_Sec12p_Sar1p_Shl23p_Lst1p_Erv29p_Bet1p_Bos1p_complex Pre budding complex forming for soluble proteins
   H2O + GTP + PAS_chr4_0844_DSB -> Phosphate + H+ + GDP + PAS_chr4_0844_DSB_COP_coated  (endoplasmic reticulum)